StreptococcusEquinus.mdl (vicru93/Community-scale-metabolic-modelling-in-AD): Reactions with no subsystem (part 2 of 2)
Organism: an organism or community that the file does not name
104 reactions and 266 genes.

- 14-methyl-3-hydroxy-hexa-decanoyl-ACP ⇌ H2O + 14-methyl-trans-hexa-dec-2-enoyl-ACP in the cytosol. 14-methyl-3-hydroxy-hexa-decanoyl-ACP hydro-lyase (EC 4.2.1.0), encoded by REF_streptococcus_equinus_RAST.CDS.256 and REF_streptococcus_equinus_RAST.CDS.145 and REF_streptococcus_equinus_RAST.CDS.256_mRNA and REF_streptococcus_equinus_RAST.CDS.145_mRNA.
- 24 ATP + 24 D-Alanine + Isotetradecanoyllipoteichoic acid (n=24), linked, unsubstituted → 24 PPi + 24 AMP + 48 H+ + Isotetradecanoyllipoteichoic acid (n=24), linked, D-alanine substituted in the cytosol. isotetradecanoyl-lipoteichoic acid synthesis (n=24), unlinked, D-alanine substituted, encoded by REF_streptococcus_equinus_RAST.CDS.967 and REF_streptococcus_equinus_RAST.CDS.967_mRNA.
- H2O + Ala-Leu → L-Alanine + L-Leucine in the cytosol. aminopeptidase (EC 3.4.13.18), encoded by (REF_streptococcus_equinus_RAST.CDS.488 and REF_streptococcus_equinus_RAST.CDS.488_mRNA) or (REF_streptococcus_equinus_RAST.CDS.1073_mRNA and REF_streptococcus_equinus_RAST.CDS.1073).
- 15-methyl-3-hydroxy-hexa-decanoyl-ACP ⇌ H2O + 15-methyl-trans-hexa-dec-2-enoyl-ACP in the cytosol. 15-methyl-3-hydroxy-hexa-decanoyl-ACP hydro-lyase (EC 4.2.1.0), encoded by REF_streptococcus_equinus_RAST.CDS.256 and REF_streptococcus_equinus_RAST.CDS.145 and REF_streptococcus_equinus_RAST.CDS.256_mRNA and REF_streptococcus_equinus_RAST.CDS.145_mRNA.
- NADP + GDP-L-rhamnose ⇌ NADPH + H+ + GDP-4-oxo-L-rhamnose in the cytosol. dTDP-6-deoxy-L-mannose:NADP+ 4-oxidoreductase (EC 1.1.1.133), encoded by REF_streptococcus_equinus_RAST.CDS.629_mRNA and REF_streptococcus_equinus_RAST.CDS.629.
- ATP + 1,2-Diisohexadecanoyl-sn-glycerol → ADP + 1,2-diisohexadecanoyl-sn-glycerol 3-phosphate in the cytosol. isohexadecanoyl-Diacylglycerol kinase (EC 2.7.1.107), encoded by REF_streptococcus_equinus_RAST.CDS.1250 and REF_streptococcus_equinus_RAST.CDS.1250_mRNA.
- CTP + 1,2-diisohexadecanoyl-sn-glycerol 3-phosphate → PPi + H+ + CDP-1,2-diisohexadecanoylglycerol in the cytosol. isohexadecanoyl-phosphatidate cytidylyltransferase (EC 2.7.7.41), encoded by REF_streptococcus_equinus_RAST.CDS.181 and REF_streptococcus_equinus_RAST.CDS.181_mRNA.
- Glycerol-3-phosphate + CDP-1,2-diisohexadecanoylglycerol ⇌ CMP + Diisohexadecanoylphosphatidylglycerophosphate in the cytosol. isohexadecanoyl-CDPdiacylglycerol:sn-glycerol-3-phosphate 3-phosphatidyltransferase (EC 2.7.8.5), encoded by REF_streptococcus_equinus_RAST.CDS.824_mRNA and REF_streptococcus_equinus_RAST.CDS.824.
- 24 ATP + 24 D-Alanine + Palmitoyllipoteichoic acid (n=24), linked, unsubstituted → 24 PPi + 24 AMP + 48 H+ + Palmitoyllipoteichoic acid (n=24), linked, D-alanine substituted in the cytosol. palmitoyl-lipoteichoic acid synthesis (n=24), unlinked, D-alanine substituted, encoded by REF_streptococcus_equinus_RAST.CDS.967 and REF_streptococcus_equinus_RAST.CDS.967_mRNA.
- 24 ATP + 24 D-Alanine + Isohexadecanoyllipoteichoic acid (n=24), linked, unsubstituted → 24 PPi + 24 AMP + 48 H+ + Isohexadecanoyllipoteichoic acid (n=24), linked, D-alanine substituted in the cytosol. isohexadecanoyl-lipoteichoic acid synthesis (n=24), unlinked, D-alanine substituted, encoded by REF_streptococcus_equinus_RAST.CDS.967 and REF_streptococcus_equinus_RAST.CDS.967_mRNA.
- NADH + H2O2 + H+ → 2 H2O + NAD in the cytosol. NADH:hydrogen-peroxide oxidoreductase (EC 1.11.1.1), encoded by REF_streptococcus_equinus_RAST.CDS.1676_mRNA and REF_streptococcus_equinus_RAST.CDS.1676.
- ATP + 1,2-Diisoheptadecanoyl-sn-glycerol ⇌ ADP + 1,2-diisoheptadecanoyl-sn-glycerol 3-phosphate in the cytosol. isoheptadecanoyl-Diacylglycerol kinase (EC 2.7.1.107), encoded by REF_streptococcus_equinus_RAST.CDS.1250 and REF_streptococcus_equinus_RAST.CDS.1250_mRNA.
- CTP + 1,2-diisoheptadecanoyl-sn-glycerol 3-phosphate → PPi + H+ + CDP-1,2-diisoheptadecanoylglycerol in the cytosol. isoheptadecanoyl-phosphatidate cytidylyltransferase (EC 2.7.7.41), encoded by REF_streptococcus_equinus_RAST.CDS.181 and REF_streptococcus_equinus_RAST.CDS.181_mRNA.
- Glycerol-3-phosphate + CDP-1,2-diisoheptadecanoylglycerol ⇌ CMP + Diisoheptadecanoylphosphatidylglycerophosphate in the cytosol. isoheptadecanoyl-CDPdiacylglycerol:sn-glycerol-3-phosphate 3-phosphatidyltransferase (EC 2.7.8.5), encoded by REF_streptococcus_equinus_RAST.CDS.824_mRNA and REF_streptococcus_equinus_RAST.CDS.824.
- 10-methyl-3-hydroxy-dodecanoyl-ACP ⇌ H2O + 10-methyl-trans-dodec-2-enoyl-ACP in the cytosol. 10-methyl-3-hydroxy-dodecanoyl-ACP hydro-lyase (EC 4.2.1.0), encoded by REF_streptococcus_equinus_RAST.CDS.256 and REF_streptococcus_equinus_RAST.CDS.145 and REF_streptococcus_equinus_RAST.CDS.256_mRNA and REF_streptococcus_equinus_RAST.CDS.145_mRNA.
- hexadecanoyl-acp + Malonyl-acyl-carrierprotein- → CO2 + ACP + 3-Oxooctodecanoyl-ACP in the cytosol. 3-Oxooctodecanoyl-ACP:malonyl-[acyl-carrier-protein] C-acyltransferase (decarboxylating) (EC 2.3.1.0), encoded by REF_streptococcus_equinus_RAST.CDS.147_mRNA and REF_streptococcus_equinus_RAST.CDS.147.
- NADPH + H+ + 3-Oxooctodecanoyl-ACP ⇌ NADP + 3-Hydroxyoctodecanoyl-ACP in the cytosol. 3-Hydroxyoctodecanoyl-ACP:NADP+ oxidoreductase (EC 1.1.1.0), encoded by REF_streptococcus_equinus_RAST.CDS.148.
- 3-Hydroxyoctodecanoyl-ACP ⇌ H2O + trans-Octodec-2-enoyl-ACP in the cytosol. trans-Octodec-2-enoyl-ACP hydro-lyase (EC 4.2.1.0), encoded by REF_streptococcus_equinus_RAST.CDS.256 and REF_streptococcus_equinus_RAST.CDS.145 and REF_streptococcus_equinus_RAST.CDS.256_mRNA and REF_streptococcus_equinus_RAST.CDS.145_mRNA.
- NADH + H+ + trans-Octodec-2-enoyl-ACP → NAD + Octodecanoyl-ACP in the cytosol. trans-Octodec-2-enoyl-ACP:NAD+ oxidoreductase (A-specific) (EC 1.3.1.0), no gene assigned.
- 24 UDP-N-acetylglucosamine + Isopentadecanoyllipoteichoic acid (n=24), linked, unsubstituted ⇌ 24 UDP + Isopentadecanoyllipoteichoic acid (n=24), linked, N-acetyl-D-glucosamine in the cytosol. isopentadecanoyl-lipoteichoic acid synthesis (n=24), linked, N-acetylglucosamine substituted (EC 2.7.8.-), encoded by REF_streptococcus_equinus_RAST.CDS.12_mRNA and REF_streptococcus_equinus_RAST.CDS.12.
- ATP + 1,2-Dianteisopentadecanoyl-sn-glycerol ⇌ ADP + 1,2-dianteisopentadecanoyl-sn-glycerol 3-phosphate in the cytosol. anteisopentadecanoyl-Diacylglycerol kinase (EC 2.7.1.107), encoded by REF_streptococcus_equinus_RAST.CDS.1250 and REF_streptococcus_equinus_RAST.CDS.1250_mRNA.
- CTP + 1,2-dianteisopentadecanoyl-sn-glycerol 3-phosphate → PPi + H+ + CDP-1,2-dianteisopentadecanoylglycerol in the cytosol. anteisopentadecanoyl-phosphatidate cytidylyltransferase (EC 2.7.7.41), encoded by REF_streptococcus_equinus_RAST.CDS.181 and REF_streptococcus_equinus_RAST.CDS.181_mRNA.
- Glycerol-3-phosphate + CDP-1,2-dianteisopentadecanoylglycerol ⇌ CMP + Dianteisopentadecanoylphosphatidylglycerophosphate in the cytosol. anteisopentadecanoyl-CDPdiacylglycerol:sn-glycerol-3-phosphate 3-phosphatidyltransferase (EC 2.7.8.5), encoded by REF_streptococcus_equinus_RAST.CDS.824_mRNA and REF_streptococcus_equinus_RAST.CDS.824.
- 24 ATP + 24 D-Alanine + Anteisopentadecanoyllipoteichoic acid (n=24), linked, unsubstituted → 24 PPi + 24 AMP + 47 H+ + Anteisopentadecanoyllipoteichoic acid (n=24), linked, D-alanine substituted in the cytosol. anteisopentadecanoyl-lipoteichoic acid synthesis (n=24), unlinked, D-alanine substituted, encoded by REF_streptococcus_equinus_RAST.CDS.967 and REF_streptococcus_equinus_RAST.CDS.967_mRNA.
- 0.516638 dATP + 0.516638 dGTP + 0.516638 dCTP + 0.516638 TTP → DNA + 2.06655 PPi in the cytosol. DNA synthesis, encoded by REF_streptococcus_equinus_RAST.CDS.1383 and REF_streptococcus_equinus_RAST.CDS.1701 and REF_streptococcus_equinus_RAST.CDS.63_mRNA and REF_streptococcus_equinus_RAST.CDS.1067_mRNA and REF_streptococcus_equinus_RAST.CDS.1141_mRNA and REF_streptococcus_equinus_RAST.CDS.1161 and REF_streptococcus_equinus_RAST.CDS.1205_mRNA and REF_streptococcus_equinus_RAST.CDS.1678_mRNA and REF_streptococcus_equinus_RAST.CDS.1383_mRNA and REF_streptococcus_equinus_RAST.CDS.178_mRNA and REF_streptococcus_equinus_RAST.CDS.1459 and REF_streptococcus_equinus_RAST.CDS.657_mRNA and REF_streptococcus_equinus_RAST.CDS.1141 and REF_streptococcus_equinus_RAST.CDS.809_mRNA and REF_streptococcus_equinus_RAST.CDS.1162 and REF_streptococcus_equinus_RAST.CDS.1161_mRNA and REF_streptococcus_equinus_RAST.CDS.808 and REF_streptococcus_equinus_RAST.CDS.1678 and REF_streptococcus_equinus_RAST.CDS.403 and REF_streptococcus_equinus_RAST.CDS.1459_mRNA and REF_streptococcus_equinus_RAST.CDS.1290_mRNA and REF_streptococcus_equinus_RAST.CDS.479 and REF_streptococcus_equinus_RAST.CDS.809 and REF_streptococcus_equinus_RAST.CDS.178 and REF_streptococcus_equinus_RAST.CDS.1701_mRNA and REF_streptococcus_equinus_RAST.CDS.63 and REF_streptococcus_equinus_RAST.CDS.657 and REF_streptococcus_equinus_RAST.CDS.1162_mRNA and REF_streptococcus_equinus_RAST.CDS.403_mRNA and REF_streptococcus_equinus_RAST.CDS.1067 and REF_streptococcus_equinus_RAST.CDS.430_mRNA and REF_streptococcus_equinus_RAST.CDS.430 and REF_streptococcus_equinus_RAST.CDS.479_mRNA and REF_streptococcus_equinus_RAST.CDS.808_mRNA and REF_streptococcus_equinus_RAST.CDS.1024 and REF_streptococcus_equinus_RAST.CDS.1024_mRNA and REF_streptococcus_equinus_RAST.CDS.1290 and REF_streptococcus_equinus_RAST.CDS.1205.
- 4-methyl-3-hydroxy-hexanoyl-ACP ⇌ H2O + 4-methyl-trans-hex-2-enoyl-ACP in the cytosol. 4-methyl-3-hydroxy-hexanoyl-ACP hydro-lyase (EC 4.2.1.0), encoded by REF_streptococcus_equinus_RAST.CDS.256 and REF_streptococcus_equinus_RAST.CDS.145 and REF_streptococcus_equinus_RAST.CDS.256_mRNA and REF_streptococcus_equinus_RAST.CDS.145_mRNA.
- 24 ATP + 24 D-Alanine + Isoheptadecanoyllipoteichoic acid (n=24), linked, unsubstituted → 24 PPi + 24 AMP + 48 H+ + Isoheptadecanoyllipoteichoic acid (n=24), linked, D-alanine substituted in the cytosol. isoheptadecanoyl-lipoteichoic acid synthesis (n=24), unlinked, D-alanine substituted, encoded by REF_streptococcus_equinus_RAST.CDS.967 and REF_streptococcus_equinus_RAST.CDS.967_mRNA.
- 24 UDP-N-acetylglucosamine + Isohexadecanoyllipoteichoic acid (n=24), linked, unsubstituted ⇌ 24 UDP + Isohexadecanoyllipoteichoic acid (n=24), linked, N-acetyl-D-glucosamine in the cytosol. isohexadecanoyl-lipoteichoic acid synthesis (n=24), linked, N-acetylglucosamine substituted (EC 2.7.8.-), encoded by REF_streptococcus_equinus_RAST.CDS.12_mRNA and REF_streptococcus_equinus_RAST.CDS.12.
- H2O + cellobiose 6-phoshate → D-Glucose + D-glucose-6-phosphate in the cytosol. 6-phospho-beta-D-glucosyl-(1->4)-D-glucose 6-phosphoglucohydrolase (EC 3.2.1.86), encoded by REF_streptococcus_equinus_RAST.CDS.684 and REF_streptococcus_equinus_RAST.CDS.668 and REF_streptococcus_equinus_RAST.CDS.1626 and REF_streptococcus_equinus_RAST.CDS.227 and REF_streptococcus_equinus_RAST.CDS.1626_mRNA and REF_streptococcus_equinus_RAST.CDS.1613 and REF_streptococcus_equinus_RAST.CDS.1613_mRNA and REF_streptococcus_equinus_RAST.CDS.227_mRNA and REF_streptococcus_equinus_RAST.CDS.90_mRNA and REF_streptococcus_equinus_RAST.CDS.668_mRNA and REF_streptococcus_equinus_RAST.CDS.684_mRNA and REF_streptococcus_equinus_RAST.CDS.90.
- 0.524959 ATP + 0.647183 GTP + 0.398729 CTP + 0.430787 UTP → mRNA + 2.00166 PPi in the cytosol. mRNA synthesis, encoded by REF_streptococcus_equinus_RAST.CDS.793 and REF_streptococcus_equinus_RAST.CDS.1287 and REF_streptococcus_equinus_RAST.CDS.117 and REF_streptococcus_equinus_RAST.CDS.942 and REF_streptococcus_equinus_RAST.CDS.1289_mRNA and REF_streptococcus_equinus_RAST.CDS.942_mRNA and REF_streptococcus_equinus_RAST.CDS.1286_mRNA and REF_streptococcus_equinus_RAST.CDS.793_mRNA and REF_streptococcus_equinus_RAST.CDS.1289 and REF_streptococcus_equinus_RAST.CDS.1287_mRNA and REF_streptococcus_equinus_RAST.CDS.1286 and REF_streptococcus_equinus_RAST.CDS.1460 and REF_streptococcus_equinus_RAST.CDS.117_mRNA and REF_streptococcus_equinus_RAST.CDS.308_mRNA and REF_streptococcus_equinus_RAST.CDS.307_mRNA and REF_streptococcus_equinus_RAST.CDS.1460_mRNA and REF_streptococcus_equinus_RAST.CDS.308 and REF_streptococcus_equinus_RAST.CDS.307.
- 24 UDP-N-acetylglucosamine + Myristoyllipoteichoic acid (n=24), linked, unsubstituted ⇌ 24 UDP + Myristoyllipoteichoic acid (n=24), linked, N-acetyl-D-glucosamine in the cytosol. myristoyl-lipoteichoic acid synthesis (n=24), linked, N-acetylglucosamine substituted (EC 2.7.8.-), encoded by REF_streptococcus_equinus_RAST.CDS.12_mRNA and REF_streptococcus_equinus_RAST.CDS.12.
- H2O + Cystathionine → NH3 + Pyruvate + Homocysteine in the cytosol. Cystathionine L-homocysteine-lyase (deaminating) (EC 4.4.1.8), encoded by REF_streptococcus_equinus_RAST.CDS.517 and REF_streptococcus_equinus_RAST.CDS.517_mRNA.
- Pyruvate + UTP → UDP + Phosphoenolpyruvate + H+ in the cytosol. UTP:pyruvate 2-O-phosphotransferase (EC 2.7.1.40), encoded by REF_streptococcus_equinus_RAST.CDS.659_mRNA and REF_streptococcus_equinus_RAST.CDS.659.
- Pyruvate + CTP → Phosphoenolpyruvate + H+ + CDP in the cytosol. CTP:pyruvate 2-O-phosphotransferase (EC 2.7.1.40), encoded by REF_streptococcus_equinus_RAST.CDS.659_mRNA and REF_streptococcus_equinus_RAST.CDS.659.
- ATP + 1,2-Diisotetradecanoyl-sn-glycerol ⇌ ADP + 1,2-diisotetradecanoyl-sn-glycerol 3-phosphate in the cytosol. isotetradecanoyl-Diacylglycerol kinase (EC 2.7.1.107), encoded by REF_streptococcus_equinus_RAST.CDS.1250 and REF_streptococcus_equinus_RAST.CDS.1250_mRNA.
- CTP + 1,2-diisotetradecanoyl-sn-glycerol 3-phosphate → PPi + H+ + CDP-1,2-diisotetradecanoylglycerol in the cytosol. isotetradecanoyl-phosphatidate cytidylyltransferase (EC 2.7.7.41), encoded by REF_streptococcus_equinus_RAST.CDS.181 and REF_streptococcus_equinus_RAST.CDS.181_mRNA.
- Glycerol-3-phosphate + CDP-1,2-diisotetradecanoylglycerol ⇌ CMP + Diisotetradecanoylphosphatidylglycerophosphate in the cytosol. isotetradecanoyl-CDPdiacylglycerol:sn-glycerol-3-phosphate 3-phosphatidyltransferase (EC 2.7.8.5), encoded by REF_streptococcus_equinus_RAST.CDS.824_mRNA and REF_streptococcus_equinus_RAST.CDS.824.
- 24 UDP-N-acetylglucosamine + Isotetradecanoyllipoteichoic acid (n=24), linked, unsubstituted ⇌ 24 UDP + Isotetradecanoyllipoteichoic acid (n=24), linked, N-acetyl-D-glucosamine in the cytosol. isotetradecanoyl-lipoteichoic acid synthesis (n=24), linked, N-acetylglucosamine substituted (EC 2.7.8.-), encoded by REF_streptococcus_equinus_RAST.CDS.12_mRNA and REF_streptococcus_equinus_RAST.CDS.12.
- 24 ATP + 24 D-Alanine + Anteisoheptadecanoyllipoteichoic acid (n=24), linked, unsubstituted → 24 PPi + 24 AMP + 48 H+ + Anteisoheptadecanoyllipoteichoic acid (n=24), linked, D-alanine substituted in the cytosol. anteisoheptadecanoyl-lipoteichoic acid synthesis (n=24), unlinked, D-alanine substituted, encoded by REF_streptococcus_equinus_RAST.CDS.967 and REF_streptococcus_equinus_RAST.CDS.967_mRNA.
- Isopentenyldiphosphate + trans,trans,cis-Geranylgeranyl diphosphate → PPi + H+ + ditrans,dicis-Pentaprenyl diphosphate in the cytosol. trans,trans,cis-geranylgeranyl-diphosphate:isopentenyl-diphosphategeranylgeranylcistransferase (EC 2.5.1.31, 2.5.1.-), encoded by REF_streptococcus_equinus_RAST.CDS.182 and REF_streptococcus_equinus_RAST.CDS.182_mRNA.
- Isopentenyldiphosphate + ditrans,dicis-Pentaprenyl diphosphate → PPi + H+ + ditrans,tricis-Hexaprenyl diphosphate in the cytosol. ditrans,dicis-pentaprenyl-diphosphate:isopentenyl-diphosphatepentaprenylcistransferase (EC 2.5.1.31, 2.5.1.-), encoded by REF_streptococcus_equinus_RAST.CDS.182 and REF_streptococcus_equinus_RAST.CDS.182_mRNA.
- Isopentenyldiphosphate + ditrans,tricis-Hexaprenyl diphosphate → PPi + H+ + ditrans,tetracis-Heptaprenyl diphosphate in the cytosol. ditrans,tricis-hexaprenyl-diphosphate:isopentenyl-diphosphatehexaprenylcistransferase (EC 2.5.1.31, 2.5.1.-), encoded by REF_streptococcus_equinus_RAST.CDS.182 and REF_streptococcus_equinus_RAST.CDS.182_mRNA.
- Isopentenyldiphosphate + ditrans,tetracis-Heptaprenyl diphosphate → PPi + H+ + ditrans,pentacis-Octaprenyl diphosphate in the cytosol. ditrans,tetracis-heptaprenyl-diphosphate:isopentenyl-diphosphateheptaprenylcistransferase (EC 2.5.1.31, 2.5.1.-), encoded by REF_streptococcus_equinus_RAST.CDS.182 and REF_streptococcus_equinus_RAST.CDS.182_mRNA.
- Isopentenyldiphosphate + ditrans,pentacis-Octaprenyl diphosphate → PPi + H+ + ditrans,hexacis-Nonaprenyl diphosphate in the cytosol. ditrans,pentacis-octaprenyl-diphosphate:isopentenyl-diphosphateoctaprenylcistransferase (EC 2.5.1.31, 2.5.1.-), encoded by REF_streptococcus_equinus_RAST.CDS.182 and REF_streptococcus_equinus_RAST.CDS.182_mRNA.
- Isopentenyldiphosphate + ditrans,hexacis-Nonaprenyl diphosphate → PPi + H+ + all trans Decaprenyl diphosphate in the cytosol. ditrans,hexacis-nonaprenyl-diphosphate:isopentenyl-diphosphatenonaprenylcistransferase (EC 2.5.1.31, 2.5.1.-), encoded by REF_streptococcus_equinus_RAST.CDS.182 and REF_streptococcus_equinus_RAST.CDS.182_mRNA.
- Isopentenyldiphosphate + all trans Decaprenyl diphosphate → PPi + H+ + Bactoprenyl diphosphate in the cytosol. di-trans,poly-cis-decaprenyl-diphosphate:isopentenyl-diphosphate undecaprenylcistransferase (EC 2.5.1.31, 2.5.1.-), encoded by REF_streptococcus_equinus_RAST.CDS.182 and REF_streptococcus_equinus_RAST.CDS.182_mRNA.
- H2O + 5-Hydroxyisourate → CO2 + H+ + (R)-Allantoin in the cytosol. rxn04132, no gene assigned.
- H2O + 5-Hydroxyisourate → CO2 + H+ + Allantoin in the cytosol. rxn04133, no gene assigned.
- NH3 + Glyoxalate → H2O + Iminoglycine in the cytosol. RXN-13329, no gene assigned.
- all-trans-Heptaprenyl diphosphate + Isopentenyldiphosphate → Farnesylfarnesylgeraniol + PPi + H+ in the cytosol. rxn12008 (EC 2.5.1.-), no gene assigned.
- 2 Phosphatidylglycerol dioctadecanoyl → Glycerol + Stearoylcardiolipin (B. subtilis) in the cytosol. stearoyl-cardiolipin synthase, no gene assigned.
- 30 UDP-N-acetyl-D-galactosamine + H2O + 30 UDP-glucose → 30 UDP + 30 H+ + 30 UMP + tcam in the cytosol. TECA4S, no gene assigned.
- UDP-glucose + 1,2-Diacyl-sn-glycerol dioctadecanoyl → Monoglucosyl-1,2 distearoylglycerol + UDP in the cytosol. stearoyl-UDP-glucosyltransferase (monoglucosyl), no gene assigned.
- UDP-glucose + Monoglucosyl-1,2 distearoylglycerol → UDP + Diglucosyl-1,2 distearoylglycerol in the cytosol. stearoyl-UDP-glucosyltransferase (diglucosyl), no gene assigned.
- 24 CDPglycerol + Diglucosyl-1,2 distearoylglycerol → 24 CMP + 24 H+ + Stearoyllipoteichoic acid (n=24), linked, unsubstituted in the cytosol. stearoyl-lipoteichoic acid synthesis (n=24), linked, unsubstituted (EC 2.7.8.12), no gene assigned.
- 24 UDP-N-acetylglucosamine + Stearoyllipoteichoic acid (n=24), linked, unsubstituted ⇌ 24 UDP + Stearoyllipoteichoic acid (n=24), linked, N-acetyl-D-glucosamine in the cytosol. stearoyl-lipoteichoic acid synthesis (n=24), linked, N-acetylglucosamine substituted (EC 2.7.8.-), encoded by REF_streptococcus_equinus_RAST.CDS.12_mRNA and REF_streptococcus_equinus_RAST.CDS.12.
- 24 ATP + 24 D-Alanine + Stearoyllipoteichoic acid (n=24), linked, unsubstituted → 24 PPi + 24 AMP + 48 H+ + Stearoyllipoteichoic acid (n=24), linked, D-alanine substituted in the cytosol. stearoyl-lipoteichoic acid synthesis (n=24), unlinked, D-alanine substituted, encoded by REF_streptococcus_equinus_RAST.CDS.967 and REF_streptococcus_equinus_RAST.CDS.967_mRNA.
- 24 UDP-glucose + Stearoyllipoteichoic acid (n=24), linked, unsubstituted → 24 UDP + Stearoyllipoteichoic acid (n=24), linked, glucose substituted in the cytosol. stearoyl-lipoteichoic acid synthesis (n=24), linked, glucose substituted (EC 2.4.1.52), no gene assigned.
- H2O + Methanamine + Acetylphosphate + trdox → Sarcosine + Phosphate + H+ + trdrd in the cytosol. acetyl-phosphate methylamine:thioredoxin disulfide oxidoreductase(N-methylglycine-forming) (EC 1.21.4.3), no gene assigned.
- 45 CDPglycerol + N-Acetyl-beta-D-mannosaminyl-1,4-N-acetyl-D- glucosaminyldiphosphoundecaprenol → 45 CMP + 45 H+ + Prenol-45n teichoic acid in the cytosol. CDP-glycerol:poly(glycerophosphate) glycerophosphotransferase (EC 2.7.8.12), no gene assigned.
- 45 ATP + 45 D-Alanine + Prenol-45n teichoic acid → 45 PPi + 45 AMP + 90 H+ + Prenol-45n teichoic acid-alanine substituted in the cytosol. D-alanine-poly(phosphoribitol) ligase (EC 6.1.1.13), encoded by REF_streptococcus_equinus_RAST.CDS.967_mRNA and REF_streptococcus_equinus_RAST.CDS.965 and REF_streptococcus_equinus_RAST.CDS.964_mRNA and REF_streptococcus_equinus_RAST.CDS.965_mRNA and REF_streptococcus_equinus_RAST.CDS.967 and REF_streptococcus_equinus_RAST.CDS.964.
- 45 UDP-glucose + Prenol-45n teichoic acid → 45 UDP + Prenol-45n teichoic acid-glucose substituted in the cytosol. Poly(glycerol-phosphate) alpha-glucosyltransferase (EC 2.4.1.52), no gene assigned.